EMBL GEMs Lactococcus lactis subsp lactis Il1403 IL1403: Glycolysis / Gluconeogenesis
Organism: Lactococcus lactis subsp lactis Il1403 IL1403
19 reactions and 31 genes.
The model file names no subsystems; reactions are grouped by the subsystem or pathway that their identifiers have in BiGG, VMH, KEGG or MetaCyc, so a group may be only a fragment of its pathway.

1. Alcohol dehydrogenase (ethanol, NADP), EC 1.1.1.1, 1.1.1.184, 1.1.1.2
   Ethanol + NADP+ <-> Acetaldehyde + H+ + NADPH  (cytosol)
   Genes: NP_267705.1

2. Enolase, EC 4.2.1.11
   D-Glycerate 2-phosphate <-> H2O + Phosphoenolpyruvate  (cytosol)
   Genes: NP_266432.1 or NP_266800.1

3. Pyruvate kinase, EC 2.7.1.40
   ADP + H+ + Phosphoenolpyruvate -> ATP + Pyruvate  (cytosol)
   Genes: NP_267488.1

4. L-lactate dehydrogenase, EC 1.1.1.27
   L-Lactate + NAD+ <-> H+ + NADH + Pyruvate  (cytosol)
   Genes: NP_267284.1 or NP_267487.1

5. Pyruvate dehydrogenase, EC 2.3.1.12
   CoA + NAD+ + Pyruvate -> Acetyl-CoA + CO2 + NADH  (cytosol)
   Genes: (NP_266215.1 and NP_266216.1 and NP_266217.1) or (NP_266215.1 and NP_266216.1 and NP_266217.1 and NP_266218.1)

6. Glycine-cleavage complex, EC 1.8.1.4
   NAD+ + Dihydrolipolprotein -> H+ + NADH + Lipoylprotein  (cytosol)
   Genes: NP_266215.1 or NP_835336.1

7. Phosphoglycerate mutase, EC 5.4.2.12
   D-Glycerate 2-phosphate <-> 3-Phospho-D-glycerate  (cytosol)
   Genes: NP_266492.1 or NP_267105.1 or NP_267870.1 or NP_267977.1 or NP_268033.1

8. Phosphoglycerate kinase, EC 2.7.2.3
   3-Phospho-D-glycerate + ATP <-> 3-Phospho-D-glyceroyl phosphate + ADP  (cytosol)
   Genes: NP_266401.1

9. Glyceraldehyde-3-phosphate dehydrogenase, EC 1.2.1.59
   Glyceraldehyde 3-phosphate + NAD+ + Phosphate <-> 3-Phospho-D-glyceroyl phosphate + H+ + NADH  (cytosol)
   Genes: NP_268403.1

10. Fructose-bisphosphate aldolase, EC 4.1.2.13
   D-Fructose 1,6-bisphosphate <-> Dihydroxyacetone phosphate + Glyceraldehyde 3-phosphate  (cytosol)
   Genes: NP_268066.1

11. Triose-phosphate isomerase, EC 5.3.1.1
   Dihydroxyacetone phosphate <-> Glyceraldehyde 3-phosphate  (cytosol)
   Genes: NP_267290.1

12. Fructose-bisphosphatase, EC 3.1.3.11
   D-Fructose 1,6-bisphosphate + H2O -> D-Fructose 6-phosphate + Phosphate  (cytosol)
   Genes: NP_266413.1

13. Phosphofructokinase, EC 2.7.1.11
   ATP + D-Fructose 6-phosphate -> ADP + D-Fructose 1,6-bisphosphate + H+  (cytosol)
   Genes: NP_267489.1

14. Glucose-6-phosphate isomerase, EC 5.3.1.9
   D-Glucose 6-phosphate <-> D-Fructose 6-phosphate  (cytosol)
   Genes: NP_268325.1

15. Glucose-6-phosphate phosphatase, EC 3.1.3.9
   D-Glucose 6-phosphate + H2O -> D-Glucose + Phosphate  (cytosol)
   Genes: NP_266227.1

16. Hexokinase (D-glucose:ATP), EC 2.7.1.2
   ATP + D-Glucose -> ADP + D-Glucose 6-phosphate + H+  (cytosol)
   Genes: NP_268180.1

17. Glycogen phosphorylase
   Glycogen + Phosphate -> D-Glucose 1-phosphate  (cytosol)
   Genes: NP_266856.1

18. Glucose-1-phosphate adenylyltransferase, EC 2.7.7.27
   ATP + D-Glucose 1-phosphate + H+ -> ADPglucose + Diphosphate  (cytosol)
   Genes: NP_266853.1 or NP_266854.1 or NP_267495.1

19. Glycogen synthase (ADPGlc), EC 2.4.1.21
   ADPglucose -> ADP + Glycogen + H+  (cytosol)
   Genes: NP_266855.1 or NP_267078.1